1033743.3 (emmamglass/ProbioticsAndWomensHealth): Tryptophan metabolism
Organism: Paenibacillus senegalensis JC66
15 reactions and 19 genes.
The model file names no subsystems; reactions are grouped by the subsystem or pathway that their identifiers have in BiGG, VMH, KEGG or MetaCyc, so a group may be only a fragment of its pathway.
Gene identifiers with a prefix, such as pchi:PC41400_08745, appear to be sequence matches in KEGG and can belong to other species.

- Indole-3-acetamide + H2O => Indoleacetate + NH3 in the cytosol. Indole Acetamide Hydrolase (EC 3.5.1.4), encoded by pchi:PC41400_08745 or paen:P40081_08400 or lagg:B0E33_10030 or vei:Veis_0353 or pjd:Pjdr2_0528.
- Serotonin + Acetyl-CoA => N-Acetylserotonin + CoA + H+ in the cytosol. Acetyl-CoA:aralkylamine N-acetyltransferase (EC 2.3.1.87), encoded by csr:Cspa_c14020.
- 5-Hydroxy-N-formylkynurenine + H2O <=> 5-Hydroxykynurenine + Formate + H+ in the cytosol. Aryl-formylamine amidohydrolase (EC 3.5.1.9), encoded by pnp:IJ22_13760 or ssan:NX02_27505.
- N-Formylkynurenine + H2O <=> L-Kynurenine + Formate + H+ in the cytosol. Arylformamidase (EC 3.5.1.9), encoded by pnp:IJ22_13760 or ssan:NX02_27505.
- Formylanthranilate + H2O <=> Formate + H+ + Anthranilate in the cytosol. N-Formylanthranilate amidohydrolase (EC 3.5.1.9), encoded by pnp:IJ22_13760 or ssan:NX02_27505.
- NADPH + O2 + H+ + L-Kynurenine => 3-Hydroxy-L-kynurenine + H2O + NADP in the cytosol. L-Kynurenine,NADPH:oxygen oxidoreductase (3-hydroxylating) (EC 1.14.13.9), no gene assigned.
- 3-Hydroxy-L-kynurenine + H2O => L-Alanine + H+ + 3-Hydroxyanthranilate in the cytosol. 3-Hydroxy-L-kynurenine hydrolase (EC 3.7.1.3), no gene assigned.
- 2 3-Hydroxyanthranilate + 4 O2 => 2 O2- + Cinnavalininate + 2 H2O2 + 2 H+ in the cytosol. Hydorogen-peroxide:hydrogen-peroxide oxidoreductase (EC 1.11.1.21, 1.11.1.6), encoded by pbj:VN24_12180 or bhk:B4U37_21005 or rsa:RSal33209_0845 or kpul:GXN76_04505.
- O2 + 3-Hydroxyanthranilate => 2-Amino-3-carboxymuconate semialdehyde in the cytosol. 3-Hydroxyanthranilate:oxygen 3,4-oxidoreductase (decyclizing) (EC 1.13.11.6), no gene assigned.
- 2-Amino-3-carboxymuconate semialdehyde + H+ => 2-Aminomuconate semialdehyde + CO2 in the cytosol. 2-Amino-3-carboxymuconate semialdehyde carboxy-lyase (EC 4.1.1.45), encoded by star:G3545_24895.
- 2-Aminomuconate semialdehyde + H2O + NAD <=> NADH + 2 H+ + o-Aminomuconate in the cytosol. 2-Aminomuconate semialdehyde:NAD+ 6-oxidoreductase (EC 1.2.1.32), no gene assigned.
- o-Aminomuconate + H2O => 4-Oxalocrotonate + NH3 in the cytosol. 2-Aminomuconate Aminohydrolase (EC 3.5.99.5), encoded by ncb:C0V82_23415 or xba:C7S18_00565 or sufl:FIL70_14010 or mxa:MXAN_0920 or pig:EGT29_21575.
- H2O + NADPH + H+ + o-Aminomuconate => NADP + NH3 + 2-Oxoadipate in the cytosol. rxn01422 (EC 1.5.1.-), no gene assigned.
- 2-Oxoadipate + NAD + CoA <=> Glutaryl-CoA + NADH + CO2 in the cytosol. 2-Oxoadipate Dehydrogenase Complex (EC 1.2.4.2, 1.8.1.4, 2.3.1.61), encoded by pste:PSTEL_02245.
- O2 + L-Tryptophan => N-Formylkynurenine in the cytosol. L-tryptophan:oxygen 2,3-oxidoreductase (decyclizing) (EC 1.13.11.11, 1.13.11.52), no gene assigned.

Genes: pchi:PC41400_08745, paen:P40081_08400, lagg:B0E33_10030, vei:Veis_0353, pjd:Pjdr2_0528, pste:PSTEL_02245, pbj:VN24_12180, bhk:B4U37_21005, rsa:RSal33209_0845, kpul:GXN76_04505, star:G3545_24895, csr:Cspa_c14020, ncb:C0V82_23415, xba:C7S18_00565, sufl:FIL70_14010, mxa:MXAN_0920, pig:EGT29_21575, pnp:IJ22_13760, ssan:NX02_27505